Valine, leucine, and isoleucine metabolism in an organism or community that the file does not name
Subsystem of gapfilled (petemeng/metagenomics-best-practices), a genome-scale metabolic model of an organism or community that the file does not name. It holds 18 reactions and 15 genes.
The model file names no subsystems; reactions are grouped by the subsystem or pathway that their identifiers have in BiGG, VMH, KEGG or MetaCyc, so a group may be only a fragment of its pathway.

reaction | equation | compartment | EC | gene rule | PMID
3HBCOAHL: 3-hydroxyisobutyryl-CoA hydrolase | (S)-3-Hydroxyisobutyryl-CoA + H2O → 3-Hydroxy-2-methylpropanoate + Coenzyme A + H+ | cytosol | 3.1.2.4 | - | -
ACLS: Acetolactate synthase | H+ + 2 Pyruvate → (S)-2-Acetolactate + CO2 | cytosol | 2.2.1.6 | SGB_021__k141_15625_13 or SGB_021__k141_42177_1 or SGB_021__k141_79_20 or (SGB_021__k141_15625_13 and SGB_021__k141_42177_1) or (SGB_021__k141_42177_1 and SGB_021__k141_79_20) | -
KARA1: Ketol-acid reductoisomerase (2,3-dihydroxy-3-methylbutanoate) | (R)-2,3-Dihydroxy-3-methylbutanoate + Nicotinamide adenine dinucleotide phosphate ⇌ (S)-2-Acetolactate + H+ + Nicotinamide adenine dinucleotide phosphate - reduced | cytosol | 1.1.1.383, 1.1.1.86 | SGB_021__k141_79_21 | -
DHAD1: Dihydroxy-acid dehydratase (2,3-dihydroxy-3-methylbutanoate) | (R)-2,3-Dihydroxy-3-methylbutanoate → 3-Methyl-2-oxobutanoate + H2O | cytosol | 4.2.1.9 | SGB_021__k141_26686_4 | -
IPPS: 2-isopropylmalate synthase | 3-Methyl-2-oxobutanoate + Acetyl-CoA + H2O → 3-Carboxy-3-hydroxy-4-methylpentanoate + Coenzyme A + H+ | cytosol | 2.3.3.13 | SGB_021__k141_10710_5 or SGB_021__k141_45876_6 | -
IPPMIb: 2-isopropylmalate hydratase | 2-Isopropylmaleate + H2O ⇌ 3-Carboxy-3-hydroxy-4-methylpentanoate | cytosol | 4.2.1.33 | SGB_021__k141_2649_6 or (SGB_021__k141_2649_6 and SGB_021__k141_2649_7) | -
VALTA: Valine transaminase | 2-Oxoglutarate + L-Valine ⇌ 3-Methyl-2-oxobutanoate + L-Glutamate | cytosol | 2.6.1.42, 2.6.1.6 | SGB_021__k141_35440_11 or SGB_021__k141_47249_4 | -
ILETA: Isoleucine transaminase | 2-Oxoglutarate + L-Isoleucine ⇌ (S)-3-Methyl-2-oxopentanoate + L-Glutamate | cytosol | 2.6.1.42 | SGB_021__k141_35440_11 or SGB_021__k141_47249_4 | -
LEUTA: Leucine transaminase | 2-Oxoglutarate + L-Leucine ⇌ 4-Methyl-2-oxopentanoate + L-Glutamate | cytosol | 2.6.1.42, 2.6.1.6, 2.6.1.67 | SGB_021__k141_35440_11 or SGB_021__k141_47249_4 | -
IPMD: 3-isopropylmalate dehydrogenase | 3-Carboxy-2-hydroxy-4-methylpentanoate + Nicotinamide adenine dinucleotide → 3-Carboxy-4-methyl-2-oxopentanoate + H+ + Nicotinamide adenine dinucleotide - reduced | cytosol | 1.1.1.85 | SGB_021__k141_48699_1 or SGB_021__k141_8511_11 | -
OMCDC: 2-Oxo-4-methyl-3-carboxypentanoate decarboxylation | 3-Carboxy-4-methyl-2-oxopentanoate + H+ → 4-Methyl-2-oxopentanoate + CO2 | cytosol | 1.1.1.85 | SGB_021__k141_48699_1 or SGB_021__k141_8511_11 (can also be spontaneous) | -
IPPMIa: 3-isopropylmalate dehydratase | 3-Carboxy-2-hydroxy-4-methylpentanoate ⇌ 2-Isopropylmaleate + H2O | cytosol | 4.2.1.33 | SGB_021__k141_2649_6 or (SGB_021__k141_2649_6 and SGB_021__k141_2649_7) | -
MMSAD1: Methylmalonate semialdehyde dehydrogenase | 2-Methyl-3-oxopropanoate + Coenzyme A + Nicotinamide adenine dinucleotide → CO2 + Nicotinamide adenine dinucleotide - reduced + Propanoyl-CoA | cytosol | 1.2.1.27 | SGB_021__k141_29560_8 | -
THRD_L: L-threonine deaminase | L-Threonine → 2-Oxobutanoate + Ammonium | cytosol | 4.3.1.19 | SGB_021__k141_35803_4 | -
ACHBS: 2-aceto-2-hydroxybutanoate synthase | 2-Oxobutanoate + H+ + Pyruvate → (S)-2-Aceto-2-hydroxybutanoate + CO2 | cytosol | 2.2.1.6 | SGB_021__k141_15625_13 or SGB_021__k141_42177_1 or SGB_021__k141_79_20 or (SGB_021__k141_15625_13 and SGB_021__k141_42177_1) or (SGB_021__k141_42177_1 and SGB_021__k141_79_20) | -
KARA2: Ketol-acid reductoisomerase (2-Acetolactate) | (S)-2-Aceto-2-hydroxybutanoate + H+ + Nicotinamide adenine dinucleotide phosphate - reduced ⇌ (R)-2,3-Dihydroxy-3-methylpentanoate + Nicotinamide adenine dinucleotide phosphate | cytosol | 1.1.1.86 | SGB_021__k141_79_21 | -
DHAD2: Dihydroxy-acid dehydratase (2,3-dihydroxy-3-methylpentanoate) | (R)-2,3-Dihydroxy-3-methylpentanoate → (S)-3-Methyl-2-oxopentanoate + H2O | cytosol | 4.2.1.9 | SGB_021__k141_26686_4 | -
ilvg: Isoleucine biosynthesi step i | 2-Oxobutanoate + Hydroxy ethyl Thiamin diphosphate → (S)-2-Aceto-2-hydroxybutanoate + Thiamine diphosphate | cytosol | - | SGB_021__k141_42177_1 | -

Genes: SGB_021__k141_15625_13, SGB_021__k141_42177_1, SGB_021__k141_79_20, SGB_021__k141_26686_4, SGB_021__k141_35440_11, SGB_021__k141_47249_4, SGB_021__k141_48699_1, SGB_021__k141_8511_11, SGB_021__k141_2649_6, SGB_021__k141_2649_7, SGB_021__k141_10710_5, SGB_021__k141_45876_6, SGB_021__k141_79_21, SGB_021__k141_29560_8, SGB_021__k141_35803_4